One subsystem of 39496.16 (emmamglass/ProbioticsAndWomensHealth), a genome-scale metabolic model of Eubacterium ventriosum: 22 reactions and 29 genes.
The model file names no subsystems; reactions are grouped by the subsystem or pathway that their identifiers have in BiGG, VMH, KEGG or MetaCyc, so a group may be only a fragment of its pathway.
Identifiers like emn:M876_13815 are KEGG genes, often of other species, which seem to stand in for this genome's matching genes.

1. Serine Acetyltransferase, EC 2.3.1.30
   Acetyl-CoA + L-Serine ⇌ CoA + O-Acetyl-L-serine  (cytosol)
   Genes: emn:M876_13815 or acel:acsn021_08990

2. Cysteine Synthase, EC 2.5.1.47, 2.5.1.65
   H2S + O-Acetyl-L-serine → Acetate + L-Cysteine  (cytosol)
   Genes: pfla:Pflav_073950 or rum:CK1_24880

3. CGT, EC 2.6.1.1, 2.6.1.3
   Mercaptopyruvate + L-Glutamate ⇌ 2-Oxoglutarate + L-Cysteine  (cytosol)
   Genes: carg:RSJ17_02305 or phx:KGNDJEFE_02351

4. L-Cysteate:2-oxoglutarate aminotransferase, EC 2.6.1.1
   L-Cysteate + 2-Oxoglutarate ⇌ 3-Sulfopyruvate + L-Glutamate  (cytosol)
   Genes: carg:RSJ17_02305 or phx:KGNDJEFE_02351

5. 3-Sulfino-L-Alanine:2-Oxoglutarate Aminotransferase, EC 2.6.1.1
   3-Sulfinoalanine + 2-Oxoglutarate ⇌ 3-Sulfinopyruvate + L-Glutamate  (cytosol)
   Genes: carg:RSJ17_02305 or phx:KGNDJEFE_02351

6. 2-keto-4-methylthiobutyrate transamination, EC 2.6.1.5, 2.6.1.57
   4-methylthio 2-oxobutyrate + L-Glutamate ⇌ 2-Oxoglutarate + L-Methionine  (cytosol)
   Genes: mdv:C5Q96_00430

7. 5-Methyltetrahydrofolate:L-homocysteine S-methyltransferase, EC 2.1.1.13
   Homocysteine + 5-Methyltetrahydrofolate ⇌ L-Methionine + Tetrahydrofolate  (cytosol)
   Genes: rus:RBI_I01351 or eel:EUBELI_01383

8. Methionine Adenosyltransferase, EC 2.5.1.6
   H2O + ATP + L-Methionine → Phosphate + PPi + S-Adenosyl-L-methionine + H+  (cytosol)
   Genes: bprs:CK3_12070 or cbol:CGC65_30530

9. DNA (cytosine-5-)-methyltransferase, EC 2.1.1.37
   S-Adenosyl-L-methionine + DNA cytosine ⇌ S-Adenosyl-homocysteine + DNA 5-methylcytosine + H+  (cytosol)
   Genes: blau:DQQ01_14690 or anr:Ana3638_05625 or cbei:LF65_02259 or aeq:AEQU_2084 or dsw:QR90_05065

10. ADENOSYLHOMOCYSTEINASE-RXN, EC 3.3.1.1
   H2O + S-Adenosyl-homocysteine ⇌ Homocysteine + Adenosine  (cytosol)
   Genes: fpe:Ferpe_0375

11. 5-Methyltetrahydropteroyltriglutamate---Homocysteine S-Methyltransferase, EC 2.1.1.14
   Homocysteine + 5-Methyltetrahydropteroyltri-L-glutamate → L-Methionine + Tetrahydropteroyltri-L-glutamate  (cytosol)
   Genes: mdv:C5Q96_04860

12. S-Adenosyl-L-homocysteine homocysteinylribohydrolase, EC 3.2.2.9
   H2O + S-Adenosyl-homocysteine ⇌ S-Ribosylhomocysteine + Adenine  (cytosol)
   Genes: alf:CFBP5473_19280 or coo:CCU_15950

13. 5'-methylthioadenosine nucleosidase, EC 3.2.2.16, 3.2.2.9
   H2O + 5-Methylthioadenosine ⇌ 5-Methylthio-D-ribose + Adenine  (cytosol)
   Genes: alf:CFBP5473_19280 or coo:CCU_15950

14. S-(5-deoxy-D-ribos-5-yl)-L-homocysteine homocysteine-lyase[(4S)-4,5-dihydroxypentan-2,3-dione-forming], EC 4.4.1.21
   S-Ribosylhomocysteine → N-(3-Oxododecanoyl)homoserine lactone + Homocysteine  (cytosol)
   Genes: bhan:CGC63_05565

15. O-Acetyl-L-Homoserine Succinate-Lyase (Adding Cysteine), EC 2.5.1.48
   L-Cysteine + O-Acetyl-L-homoserine → Acetate + H+ + Cystathionine  (cytosol)
   Genes: bco:Bcell_3359

16. O-Succinylhomoserine (Thiol)-Lyase, EC 2.5.1.48, 4.2.99.9
   L-Cysteine + O-Succinyl-L-homoserine → Succinate + H+ + (2R)-2-azaniumyl-4-{[(2R)-2-azaniumyl-2-carboxylatoethyl]sulfanyl}butanoate  (cytosol)
   Genes: bco:Bcell_3359

17. 3-Mercaptolactate:NAD+ oxidoreductase, EC 1.1.1.27
   3-Mercaptolactate + NAD ⇌ NADH + H+ + Mercaptopyruvate  (cytosol)
   Genes: ehl:EHLA_3075

18. L-Serine hydro-lyase (deaminating), EC 4.3.1.17
   L-Serine ⇌ Dehydroalanine + H2O  (cytosol)
   Genes: ehl:EHLA_0499 or eel:EUBELI_20338

19. Homoserine O-Succinyltransferase, EC 2.3.1.46
   Succinyl-CoA + L-Homoserine → O-Succinyl-L-homoserine + CoA  (cytosol)
   Genes: ibu:IB211_00650c or msz:MSSIH_2346

20. METBALT-RXN, EC 2.5.1.48, 4.3.1.-
   H2O + O-Succinyl-L-homoserine → NH3 + Succinate + H+ + 2-Oxobutyrate  (cytosol)
   Genes: bco:Bcell_3359

21. Acetyl-CoA:L-homoserine O-acetyltransferase, EC 2.3.1.31
   Acetyl-CoA + L-Homoserine → CoA + O-Acetyl-L-homoserine  (cytosol)
   Genes: ibu:IB211_00650c or msz:MSSIH_2346

22. O-Acetyl-L-Homoserine:Hydrogen Sulfide S-(3-Amino-3-Carboxypropyl)Transferase, EC 2.5.1.49, 4.2.99.10
   H2S + O-Acetyl-L-homoserine → Acetate + Homocysteine  (cytosol)
   Genes: cso:CLS_27330 or rum:CK1_31350

Subsystem: Cysteine and methionine metabolism